KBase model GCF_001025175.1: Fatty acid biosynthesis
Organism: Bifidobacterium breve DSM 20213 = JCM 1192
11 reactions and 6 genes.
The model file names no subsystems; reactions are grouped by the subsystem or pathway that their identifiers have in BiGG, VMH, KEGG or MetaCyc, so a group may be only a fragment of its pathway.

1. biotin-carboxyl-carrier-protein:carbon-dioxide ligase (ADP-forming) (rxn06672_c0), EC 6.3.4.14
   ATP + H2CO3 + Holo-[carboxylase] <-> ADP + Phosphate + H+ + Carboxybiotin-carboxyl-carrier protein  (cytosol)
   Genes: BBBR_RS08795

2. (3R)-3-Hydroxypalmitoyl-[acyl-carrier-protein]:NADP+ oxidoreductase (rxn05336_c0), EC 1.1.1.100, 2.3.1.85, 2.3.1.86
   NADP + R-3-hydroxypalmitoyl-acyl-carrierprotein- <-> NADPH + 3-oxohexadecanoyl-acp  (cytosol)
   Genes: BBBR_RS00575

3. (3R)-3-Hydroxydodecanoyl-[acyl-carrier-protein]:NADP+ oxidoreductase (rxn05340_c0), EC 1.1.1.100, 2.3.1.85, 2.3.1.86
   NADP + D-3-Hydroxydodecanoyl-[acp] <-> NADPH + 3-oxododecanoyl-acp  (cytosol)
   Genes: BBBR_RS00575

4. (3R)-3-Hydroxydecanoyl-[acyl-carrier-protein]:NADP+ oxidoreductase (rxn05338_c0), EC 1.1.1.100, 2.3.1.85, 2.3.1.86
   NADP + (R)-3-Hydroxydecanoyl-[acyl-carrier protein] <-> NADPH + H+ + 3-oxodecanoyl-acp  (cytosol)
   Genes: BBBR_RS00575

5. (3R)-3-Hydroxyhexanoyl-[acyl-carrier-protein]:NADP+ oxidoreductase (rxn05337_c0), EC 1.1.1.100, 2.3.1.85, 2.3.1.86
   NADP + D-3-Hydroxyhexanoyl-[acp] <-> NADPH + 3-Oxohexanoyl-[acp]  (cytosol)
   Genes: BBBR_RS00575

6. fatty-acid--CoA ligase (hexadecenoate), peroxisomal (rxn09450_c0)
   ATP + CoA + hexadecenoate -> PPi + AMP + Hexadecenoyl-CoA  (cytosol)
   Genes: BBBR_RS05345 and BBBR_RS04455 and BBBR_RS01825 and BBBR_RS07555

7. (3R)-3-Hydroxybutanoyl-[acyl-carrier protein]:NADP+ oxidoreductase (rxn05339_c0), EC 1.1.1.100, 2.3.1.85, 2.3.1.86
   NADP + (R)-3-Hydroxybutanoyl-[acyl-carrier protein] <-> NADPH + Acetoacetyl-ACP  (cytosol)
   Genes: BBBR_RS00575

8. FabH (rxn08766_c0), EC 2.3.1.180
   CoA + CO2 + Acetoacetyl-ACP -> Acetyl-CoA + Malonyl-acyl-carrierprotein-  (cytosol)

9. Palmitate:CoA ligase (AMP-forming) (rxn00947_c0), EC 6.2.1.3
   ATP + CoA + Palmitate -> PPi + AMP + H+ + Palmitoyl-CoA  (cytosol)
   Genes: BBBR_RS05345 and BBBR_RS04455 and BBBR_RS01825 and BBBR_RS07555

10. (3R)-3-Hydroxytetradecanoyl-[acyl-carrier-protein]:NADP+ oxidoreductase (rxn05342_c0), EC 1.1.1.100, 2.3.1.85, 2.3.1.86
   NADP + HMA <-> NADPH + 3-oxotetradecanoyl-acp  (cytosol)
   Genes: BBBR_RS00575

11. (3R)-3-Hydroxyoctanoyl-[acyl-carrier-protein]:NADP+ oxidoreductase (rxn05341_c0), EC 1.1.1.100, 2.3.1.85, 2.3.1.86
   NADP + (R)-3-Hydroxyoctanoyl-[acyl-carrier protein] <-> NADPH + H+ + 3-oxooctanoyl-acp  (cytosol)
   Genes: BBBR_RS00575